Cardiolipin Biosynthesis CL(12:0/i-14:0/a-21:0/a-21:0) (SMP0193729)

Organism: Homo sapiens
Category: Metabolite Pathway / Metabolic

Summary
Cardiolipin (CL) is an important component of the inner mitochondrial membrane where it constitutes about 20% of the total lipid composition. It is essential for the optimal function of numerous enzymes that are involved in mitochondrial energy metabolism (Wikipedia). Cardiolipin biosynthesis occurs mainly in the mitochondria, but there also exists an alternative synthesis route for CDP-diacylglycerol that takes place in the endoplasmic reticulum. This second route may supplement this pathway. All membrane-localized enzymes are coloured dark green in the image. First, dihydroxyacetone phosphate (or glycerone phosphate) from glycolysis is used by the cytosolic enzyme glycerol-3-phosphate dehydrogenase [NAD(+)] to synthesize sn-glycerol 3-phosphate. Second, the mitochondrial outer membrane enzyme glycerol-3-phosphate acyltransferase esterifies an acyl-group to the sn-1 position of sn-glycerol 3-phosphate to form 1-acyl-sn-glycerol 3-phosphate (lysophosphatidic acid or LPA). Third, the enzyme 1-acyl-sn-glycerol-3-phosphate acyltransferase converts LPA into phosphatidic acid (PA or 1,2-diacyl-sn-glycerol 3-phosphate) by esterifying an acyl-group to the sn-2 position of the glycerol backbone. PA is then transferred to the inner mitochondrial membrane to continue cardiolipin synthesis. Fourth, magnesium-dependent phosphatidate cytidylyltransferase catalyzes the conversion of PA into CDP-diacylglycerol. Fifth, CDP-diacylglycerol--glycerol-3-phosphate 3-phosphatidyltransferase synthesizes phosphatidylglycerophosphate (PGP). Sixth, phosphatidylglycerophosphatase and protein-tyrosine phosphatase dephosphorylates PGP to form phosphatidylglycerol (PG). Last, cardiolipin synthase catalyzes the synthesis of cardiolipin by transferring a phosphatidyl group from a second CDP-diacylglycerol to PG. It requires a divalent metal cation cofactor.

Proteins
Glycerol-3-phosphate dehydrogenase [NAD(+)], cytoplasmic (GPD1, P21695); 1-Acyl-sn-glycerol-3-phosphate acyltransferase epsilon (AGPAT5, Q9NUQ2); Phosphatidate cytidylyltransferase 2 (CDS2, O95674); CDP-diacylglycerol--glycerol-3-phosphate 3-phosphatidyltransferase, mitochondrial (PGS1, Q32NB8); Phosphatidylglycerophosphatase and protein-tyrosine phosphatase 1 (PTPMT1, Q8WUK0); Cardiolipin synthase (CRLS1, Q9UJA2); Glycerol-3-phosphate acyltransferase

Genes in the diagram
GPAM

Metabolites
CDP-DG(a-21:0/a-21:0); Coenzyme A; Cytidine monophosphate; Cytidine triphosphate; Dihydroxyacetone phosphate; Glycerol 3-phosphate; Hydrogen Ion; Isotetradecanoyl-CoA; Lauroyl-CoA; LysoPA(12:0/0:0); NAD; NADH; PG(16:0/16:0); Phosphate; Pyrophosphate; Water

Reactions among these elements
1. Dihydroxyacetone phosphate + NADH => Glycerol 3-phosphate + NAD; enzyme: Glycerol-3-phosphate dehydrogenase [NAD(+)], cytoplasmic (GPD1)
2. Lauroyl-CoA + Glycerol 3-phosphate => Coenzyme A + LysoPA(12:0/0:0); enzyme: Glycerol-3-phosphate acyltransferase (GPAM), glycerol-3-phosphate acyltransferase

References
PMID 16678169, PMID 21173190, PMID 22409430, PMID 16460752, PMID 24549054, PMID 7772607, PMID 14702039, PMID 17974005